Methylglyoxal Metabolism in an organism or community that the file does not name
Subsystem of SRR9220697.asm1 (Gibbons-Lab/2021_microbiome_course_data), a genome-scale metabolic model of an organism or community that the file does not name. It holds 6 reactions and 10 genes.
The model file names no subsystems; reactions are grouped by the subsystem or pathway that their identifiers have in BiGG, VMH, KEGG or MetaCyc, so a group may be only a fragment of its pathway.

1. Methylglyoxal synthase, EC 4.2.3.3
   Dihydroxyacetone phosphate -> Methylglyoxal + Phosphate  (cytosol)
   Genes: k141_61_29 (can also be spontaneous)

2. Aldose reductase (methylglyoxal), EC 1.1.1.-
   H+ + Methylglyoxal + NADPH -> Acetol cytosol + NADP+  (cytosol)
   Genes: k141_0_48 or k141_22_3 or k141_41_104 or k141_48_141 or k141_5_78

3. D-Lactaldehyde:NAD+ 1-oxidoreductase, EC 1.1.1.78, 1.1.1.79
   H+ + Methylglyoxal + NADH -> D-Lactaldehyde + NAD+  (cytosol)
   Genes: k141_48_141 or k141_5_78

4. Lacaldehyde reductase (R-propane-1,2-diol forming), EC 1.1.1.77
   H+ + D-Lactaldehyde + NADH <-> (R)-Propane-1,2-diol + NAD+  (cytosol)
   Genes: k141_3_5 or k141_48_141 or k141_5_78

5. Lactoylglutathione lyase, EC 4.4.1.5
   Reduced glutathione + Methylglyoxal -> (R)-S-Lactoylglutathione  (cytosol)
   Genes: k141_25_168 or k141_49_95

6. Hydroxyacylglutathione hydrolase, EC 3.1.2.6
   H2O + (R)-S-Lactoylglutathione -> Reduced glutathione + H+ + D-Lactate  (cytosol)
   Genes: k141_31_19